One subsystem of outputA (diCenzo-GC/Tn-Core), a genome-scale metabolic model of an organism or community that the file does not name: 25 reactions and 45 genes.
The model file names no subsystems; reactions are grouped by the subsystem or pathway that their identifiers have in BiGG, VMH, KEGG or MetaCyc, so a group may be only a fragment of its pathway.

1. L-Homoserine:NADP+ oxidoreductase, EC 1.1.1.3
   NADP + L-Homoserine <=> H+ + NADPH + L-Aspartate4-semialdehyde  (cytosol)
   Genes: smc00293

2. L-Homoserine:NAD+ oxidoreductase, EC 1.1.1.3
   NAD + L-Homoserine <=> H+ + NADH + L-Aspartate4-semialdehyde  (cytosol)
   Genes: smc00293

3. D-Glycerate:NADP+ 2-oxidoreductase, EC 1.1.1.26, 1.1.1.29, 1.1.1.81
   NAD + Glycerate <=> H+ + NADH + Hydroxypyruvate  (cytosol)
   Genes: smc00340 or sma2137 or smc02849 or smc01943 or smb20535

4. D-Glycerate:NADP+ 2-oxidoreductase, EC 1.1.1.79, 1.1.1.81
   NADP + Glycerate <=> H+ + NADPH + Hydroxypyruvate  (cytosol)
   Genes: smc00340 or sma2137 or smc02849 or smc01943 or smb20535

5. L-Serine:pyruvate aminotransferase, EC 2.6.1.51
   Pyruvate + L-Serine <=> L-Alanine + Hydroxypyruvate  (cytosol)
   Genes: sma1495 and sma1495

6. D-Glycerate:NADP+ 2-oxidoreductase, EC 1.1.1.26, 1.1.1.29, 1.1.1.81
   NAD + Glycerate <=> H+ + NADH + Hydroxypyruvate  (cytosol)
   Genes: smc04389 or smb20678 or sma1406

7. 3-Phospho-D-glycerate:NAD+ 2-oxidoreductase, EC 1.1.1.95
   NAD + 3-Phosphoglycerate <=> H+ + NADH + 3-Phosphonooxypyruvate  (cytosol)
   Genes: smc04462 or sma1838 or smc01622 or smb20113 or sma0085 or smc02045 or smc02828 or sma0510 or smc00641 or sma1347

8. 3-Phosphoserine:2-oxoglutarate aminotransferase, EC 2.6.1.52
   2-Oxoglutarate + phosphoserine <=> L-Glutamate + 3-Phosphonooxypyruvate  (cytosol)
   Genes: smc00640

9. ATP:L-homoserine O-phosphotransferase, EC 2.7.1.39
   ATP + L-Homoserine <=> ADP + O-Phospho-L-homoserine  (cytosol)
   Genes: sma1760 or smc00017

10. O-Phospho-L-homoserine phospho-lyase (adding water), EC 4.2.3.1, 4.2.99.2
   H2O + O-Phospho-L-homoserine => L-Threonine + H+ + Phosphate  (cytosol)
   Genes: sma0485 or smc00077

11. L-Threonine acetaldehyde-lyase, EC 4.1.2.5
   L-Threonine <=> Acetaldehyde + Glycine  (cytosol)
   Genes: smc04029

12. glycine:lipoylprotein oxidoreductase (decarboxylating and, EC 1.4.4.2
   Glycine + H+ + Lipoylprotein => CO2 + S-Aminomethyldihydrolipoylprotein  (cytosol)
   Genes: smc02049

13. S-aminomethyldihydrolipoylprotein:(6S)-tetrahydrofolate, EC 2.1.2.10
   S-Aminomethyldihydrolipoylprotein + Tetrahydrofolate => NH3 + 5-10-Methylenetetrahydrofolate + Dihydrolipolprotein  (cytosol)
   Genes: smc02048 and smc02047

14. 5,10-Methylenetetrahydrofolate:glycine hydroxymethyltransferase, EC 2.1.2.1
   Glycine + H2O + 5-10-Methylenetetrahydrofolate <=> L-Serine + Tetrahydrofolate  (cytosol)
   Genes: sma2135 or smc01770

15. L-Serine hydro-lyase (adding indoleglycerol-phosphate), EC 4.2.1.20
   L-Serine + Indoleglycerol phosphate => H2O + Glyceraldehyde3-phosphate + L-Tryptophan  (cytosol)
   Genes: smc02765 and smc02766

16. L-serine ammonia-lyase, EC 4.2.1.13, 4.3.1.17, 4.3.1.19
   L-Serine => Pyruvate + NH3  (cytosol)
   Genes: smc01256

17. dihydrolipoylprotein:NAD+ oxidoreductase, EC 1.8.1.4
   NAD + Dihydrolipolprotein <=> H+ + NADH + Lipoylprotein  (cytosol)
   Genes: smc02048 and smc02049

18. Aminoacetic acid:oxygen oxidoreductase (deaminating), EC 1.4.3.19, 1.4.3.2, 1.4.3.3
   Glycine + H2O + O2 => H2O2 + Glyoxalate + NH3  (cytosol)
   Genes: smb20877 or smb20616

19. Succinyl-CoA:glycine C-succinyl-transferase(decarboxylating), EC 2.3.1.37
   Glycine + H+ + Succinyl-CoA => CoA + CO2 + 5-Aminolevulinate  (cytosol)
   Genes: smc03104

20. Succinyl-CoA:glycine C-succinyl-transferase(decarboxylating), EC 2.3.1.29
   Glycine + Acetyl-CoA <=> CoA + L-2-Amino-acetoacetate  (cytosol)
   Genes: smc01565

21. L-Threonine:NAD+ oxidoreductase, EC 1.1.1.103
   L-Threonine + NAD <=> H+ + NADH + L-2-Amino-acetoacetate  (cytosol)
   Genes: smc01564

22. L-threonine ammonia-lyase, EC 4.3.1.19
   L-Threonine => NH3 + 2-Oxobutyrate  (cytosol)
   Genes: (smb20432 or sma1872) or smc00936

23. ATP:L-aspartate 4-phosphotransferase, EC 2.7.2.4
   H+ + ATP + L-Aspartate <=> ADP + 4-Phospho-L-aspartate  (cytosol)
   Genes: smc02438

24. L-Aspartate-4-semialdehyde:NADP+ oxidoreductase (phosphorylating), EC 1.2.1.11
   NADPH + 4-Phospho-L-aspartate => NADP + Phosphate + L-Aspartate4-semialdehyde  (cytosol)
   Genes: smc04410

25. L-O-Phosphoserine phosphohydrolase, EC 3.1.3.3
   H2O + phosphoserine => H+ + Phosphate + L-Serine  (cytosol)
   Genes: smc01494

Genes: smc04029, smc00293, smc00340, sma2137, smc02849, smc01943, smb20535, smc04462, sma1838, smc01622, smb20113, sma0085, smc02045, smc02828, sma0510, smc00641, sma1347, smb20432, sma1872, smc00936, smc02049, sma0485, smc00077, smc02765, smc02766, sma1495, smb20877, smb20616, smc00640, sma1760, smc00017, sma2135, smc01770, smc03104, smc01256, smc01565, smc02438, smc02048, smc02047, smc04410, smc01564, smc01494, smc04389, smb20678, sma1406

Subsystem: Glycine, serine and threonine metabolism